gapfilled_cpd00104_c0 (C-CoMP-STC/GEM-mit1002): Glycerolipid metabolism
Organism: an organism or community that the file does not name
5 reactions and 8 genes.
The model file names no subsystems; reactions are grouped by the subsystem or pathway that their identifiers have in BiGG, VMH, KEGG or MetaCyc, so a group may be only a fragment of its pathway.

reaction | equation | compartment | EC | gene rule | PMID
ATP:glycerol 3-phosphotransferase | ATP + Glycerol -> ADP + H+ + Glycerol-3-phosphate | cytosol | 2.7.1.30 | 191 | -
Glycerol:NAD+ oxidoreductase | NAD + Glycerol <-> NADH + H+ + D-Glyceraldehyde | cytosol | 1.1.1.-, 1.1.1.1, 1.1.1.21 | 616 or 1394 or 3149 or 358 or 1446 | -
D-Glyceraldehyde:NAD+ oxidoreductase | H2O + NAD + D-Glyceraldehyde -> NADH + 2 H+ + Glycerate | cytosol | 1.2.1.3 | 517 or 3212 | -
propane-1,3-diol:NAD+ 1-oxidoreductase | NAD + 1,3-Propanediol <-> NADH + H+ + 3-Hydroxypropanal | cytosol | 1.1.1.202 | - | -
glycerol:NAD+ 2-oxidoreductase | NAD + Glycerol <-> NADH + H+ + Glycerone | cytosol | 1.1.1.6 | - | -